propanoyl-CoA degradation II in an organism or community that the file does not name
Subsystem of MGYG000314960.gff (ParkinsonLab/ChickenGIT_modeling), a genome-scale metabolic model of an organism or community that the file does not name. It holds 3 reactions and 1 gene.

reaction | equation | compartment | EC | gene rule | PMID
3-Oxopropanoate:NAD+ oxidoreductase (decarboxylating, CoA-acetylating) | NAD + CoA + 3-Oxopropanoate -> CO2 + NADH + Acetyl-CoA | cytosol | 1.2.1.18 | MGYG000314960_4_14721_16142 | -
3-Oxopropanoate:NADP+ oxidoreductase (decarboxylating, CoA-acetylating) | NADP + CoA + 3-Oxopropanoate -> CO2 + NADPH + Acetyl-CoA | cytosol | 1.2.1.18 | MGYG000314960_4_14721_16142 | -
3-oxopropanoate:NADP+ oxidoreductase (CoA-malonylating) | NADP + CoA + 3-Oxopropanoate <-> H+ + NADPH + Malonyl-CoA | cytosol | 1.2.1.18 | MGYG000314960_4_14721_16142 | -